Terpenoid backbone biosynthesis in Lacticaseibacillus paracasei subsp. paracasei Lpp227
Subsystem of Lactobacillus paracasei subsp. paracasei Lpp227 (Tjmoutinho/Lactobacillus), a genome-scale metabolic model of Lacticaseibacillus paracasei subsp. paracasei Lpp227. It holds 9 reactions and 12 genes.
The model file names no subsystems; reactions are grouped by the subsystem or pathway that their identifiers have in BiGG, VMH, KEGG or MetaCyc, so a group may be only a fragment of its pathway.

reaction | equation | compartment | EC | gene rule | PMID
ATP:(R)-mevalonate 5-phosphotransferase | ATP + Mevalonic acid <-> ADP + H+ + 5-phosphomevalonate | cytosol | 2.7.1.36 | 1256214_._3_._peg_._1765 or 1256214_._3_._peg_._1766 or 1256214_._3_._peg_._1767 | -
ATP:(R)-5-phosphomevalonate phosphotransferase | ATP + H+ + 5-phosphomevalonate <-> ADP + 5-diphosphomevalonate | cytosol | 2.7.4.2 | 1256214_._3_._peg_._2147 | -
ATP:(R)-5-diphosphomevalonate carboxy-lyase (adding ATP; isopentenyl-diphosphate-forming) | ATP + 5-diphosphomevalonate -> ADP + Phosphate + CO2 + Isopentenyldiphosphate | cytosol | 4.1.1.33 | 1256214_._3_._peg_._1764 | -
trans,trans-Farnesyl-diphosphate:isopentenyl-diphosphate farnesyltranstransferase | Isopentenyldiphosphate + Farnesyldiphosphate -> PPi + H+ + Geranylgeranyl diphosphate | cytosol | 2.5.1.29 | (1256214_._3_._peg_._1394 or 1256214_._3_._peg_._60 or 1256214_._3_._peg_._61) or 1256214_._3_._peg_._1393 | -
Isopentenyl-diphosphate delta3-delta2-isomerase | Isopentenyldiphosphate <-> DMAPP | cytosol | 5.3.3.2 | 1256214_._3_._peg_._1763 | -
Dimethylallyl-diphosphate:isopentenyl-diphosphate | Isopentenyldiphosphate + DMAPP -> PPi + H+ + Geranyldiphosphate | cytosol | 2.5.1.1 | 1256214_._3_._peg_._187 | -
Geranyl-diphosphate:isopentenyl-diphosphate geranyltrans-transferase | Isopentenyldiphosphate + Geranyldiphosphate -> PPi + H+ + Farnesyldiphosphate | cytosol | 2.5.1.10 | 1256214_._3_._peg_._187 or 1256214_._3_._peg_._187 | -
Undecaprenyl diphosphate synthase | 8 Isopentenyldiphosphate + Farnesyldiphosphate -> 8 PPi + 8 H+ + Bactoprenyl diphosphate | cytosol | 2.5.1.31 | - | -
(R)-Mevalonate:NAD+ oxidoreductase (CoA-acetylating) | 2 NAD + CoA + Mevalonic acid <-> 2 NADH + 2 H+ + HMG-CoA | cytosol | 1.1.1.88 | 1256214_._3_._peg_._712 | -